The Consensus Genome-Scale Metabolic Model of Yeast (hongzhonglu/digital_cell_course): Cysteine and methionine metabolism
Organism: Saccharomyces cerevisiae S288C
18 reactions and 20 genes.

- 5'-S-methyl-5'-thioadenosine + phosphate -> adenine + S-methyl-5-thio-alpha-D-ribose 1-phosphate in the cytoplasm. 5'-methylthioadenosine phosphorylase (EC 2.4.2.28), encoded by MEU1 [YLR017W]. PMID 14506228.
- S-methyl-5-thio-alpha-D-ribose 1-phosphate <-> S-methyl-5-thio-D-ribulose 1-phosphate in the cytoplasm. 5-methylthioribose-1-phosphate isomerase, encoded by MRI1 [YPR118W]. PMID 14506228.
- S-methyl-5-thio-D-ribulose 1-phosphate -> 5-(methylsulfanyl)-2,3-dioxopentyl phosphate + H2O in the cytoplasm. 5-methylthio-5-deoxy-D-ribulose 1-phosphate dehydratase, encoded by MDE1 [YJR024C]. PMID 14506228. MetaNetX ID curated (PR #220)
- 5-(methylsulfanyl)-2,3-dioxopentyl phosphate + 3 H2O -> 4-methylthio-2-oxobutanoate + formate + 6 H+ + phosphate in the cytoplasm. 2,3-diketo-5-methylthio-1-phosphopentane degradation reaction (EC 1.13.11.54, 3.1.3.77), encoded by UTR4 [YEL038W] and ADI1 [YMR009W]. PMID 14506228.
- 4-methylthio-2-oxobutanoate + L-glutamate -> 2-oxoglutarate + L-methionine in the cytoplasm. 2-keto-4-methylthiobutyrate transamination, encoded by BAT1 [YHR208W] or BAT2 [YJR148W] or ARO8 [YGL202W] or ARO9 [YHR137W]. PMID 14506228.
- 2-oxobutanoate + L-glutamate <-> 2-oxoglutarate + 2-aminobutanoate in the cytoplasm. 2-aminobutanoate:2-oxoglutarate aminotransferase (EC 2.6.1.42), no gene assigned. added after the Biolog update (PR #149); 2-aminobutanoate_N Source
- ATP + H2O + L-methionine -> diphosphate + phosphate + S-adenosyl-L-methionine in the cytoplasm. methionine adenosyltransferase (EC 2.5.1.6), encoded by SAM2 [YDR502C] or SAM1 [YLR180W]. PMID 194884.
- H2O + N(alpha)-acetyl-L-methionine <-> acetate + L-methionine in the cytoplasm. N-Acyl-Aliphatic-L-Amino Acid Amidohydrolase (EC 3.5.1.14), no gene assigned. added after the Biolog update (PR #149); N(alpha)-acetyl-L-methionine_S Source
- H2O + S-adenosyl-L-homocysteine -> adenosine + L-homocysteine in the cytoplasm. adenosylhomocysteinase (EC 3.3.1.1), encoded by SAH1 [YER043C]. PMID 15556636.
- 5-methyltetrahydrofolate + L-homocysteine -> L-methionine + THF in the cytoplasm. methionine synthase (EC 2.1.1.14), encoded by MET6 [YER091C]. PMID 16083849. model.S(601,584) curated (PR #222)
- S-sulfanyl-[L-cysteine desulfurase] + [disordered-form [Fe-S] cluster scaffold protein] -> S-sulfanyl-[cysteine desulfurase]-[disordered-form scaffold protein] complex in the mitochondrion. Iron sulfur cluster assembly protein 2, mitochondrial (Iron sulfur cluster scaffold protein 2), encoded by ISU2 [YOR226C] or ISU1 [YPL135W]. added after new annotation (PR #142)
- H2O + 3-sulfino-L-alanine -> H+ + L-alanine + sulphite in the cytoplasm. 3-Sulfino-L-alanine 4-carboxy-lyase (EC 3.13.1.-), no gene assigned. added after the Biolog update (PR #149); rhea:28278;3-sulfino-L-alanine_S Source | model.S(601,3735) curated (PR #222)
- CoA + H+ + N-acetyl-L-cysteine <-> acetyl-CoA + L-cysteine in the cytoplasm. Amino-Acid N-Acetyltransferase, no gene assigned. added after the Biolog update (PR #149); bigg:RE2223M;N-acetyl-L-cysteine_S Source
- acetyl-CoA + L-homoserine -> CoA + O-acetyl-L-homoserine in the cytoplasm. homoserine O-trans-acetylase (EC 2.3.1.31), encoded by MET2 [YNL277W]. PMID 16232856.
- hydrogen sulfide + O-acetyl-L-homoserine -> acetate + L-homocysteine in the cytoplasm. O-acetylhomoserine (thiol)-lyase (EC 2.5.1.47, 2.5.1.49), encoded by MET17 [YLR303W]. PMID 15042590. model.S(601,655) curated (PR #222)
- L-cysteine + O-succinyl-L-homoserine <-> H+ + L-cystathionine + succinate in the cytoplasm. O-succinylhomoserine lyase (L-cysteine) (EC 4.4.1.1), encoded by HSU1 [YLL058W] or YML082W or CYS3 [YAL012W]. PMID 8511969.
- H2O + L-cystathionine -> 2-oxobutanoate + ammonium + L-cysteine in the cytoplasm. cystathionine g-lyase (EC 4.4.1.1), encoded by CYS3 [YAL012W]. PMID 1577698.
- H2O + L-cysteate -> ammonium + H+ + pyruvate + sulphite in the cytoplasm. L-cysteate bisulfite-lyase (deaminating) (EC 4.4.1.25), no gene assigned. added after the Biolog update (PR #149); rhea:13441;L-cysteate_S Source | model.S(601,3772) curated (PR #222)